Purine metabolism in Lachnoclostridium sp. An138 (metagenomic species pangenome msp_0814)
Subsystem of Gut microbiome atlas model msp_0814, a genome-scale metabolic model of Lachnoclostridium sp. An138 (metagenomic species pangenome msp_0814). It holds 37 reactions.
The model file names no subsystems; reactions are grouped by the subsystem or pathway that their identifiers have in BiGG, VMH, KEGG or MetaCyc, so a group may be only a fragment of its pathway.

- H2O + ATP => ADP + Phosphate + H+ in the cytosol. ATP phosphohydrolase (protein-secreting) (EC 3.6.1.3, 3.6.1.5, 3.6.1.8, 3.6.1.15, 3.6.3.1, 3.6.3.2, 3.6.3.3, 3.6.3.4, 3.6.3.5, 3.6.3.6, 3.6.3.7, 3.6.3.8, 3.6.3.9, 3.6.3.10, 3.6.3.11, 3.6.3.12, 3.6.3.14, 3.6.3.15, 3.6.3.16, 3.6.3.17, 3.6.3.18, 3.6.3.19, 3.6.3.20, 3.6.3.21, 3.6.3.22, 3.6.3.23, 3.6.3.24, 3.6.3.25, 3.6.3.26, 3.6.3.27, 3.6.3.28, 3.6.3.29, 3.6.3.30, 3.6.3.31, 3.6.3.32, 3.6.3.33, 3.6.3.34, 3.6.3.35, 3.6.3.36, 3.6.3.37, 3.6.3.38, 3.6.3.39, 3.6.3.40, 3.6.3.41, 3.6.3.42, 3.6.3.43, 3.6.3.44, 3.6.3.46, 3.6.3.47, 3.6.3.48, 3.6.3.49, 3.6.3.50, 3.6.3.51, 3.6.3.52, 3.6.3.53, 3.6.4.1, 3.6.4.2, 3.6.4.3, 3.6.4.4, 3.6.4.5, 3.6.4.6, 3.6.4.7, 3.6.4.8, 3.6.4.9, 3.6.4.10, 3.6.4.11, 3.6.1.-), no gene assigned.
- ATP => PPi + cAMP in the cytosol. ATP pyrophosphate-lyase (cyclizing) (EC 4.6.1.1), no gene assigned.
- ATP + AMP <=> 2 ADP in the cytosol. ATP:AMP phosphotransferase (EC 2.7.4.3), no gene assigned.
- H2O + 2 H+ + Urea => CO2 + 2 NH3 in the cytosol. Urea amidohydrolase (EC 3.5.1.5), no gene assigned.
- H2O + AMP <=> ribose-5-phosphate + Adenine in the cytosol. AMP phosphoribohydrolase (EC 3.2.2.4), no gene assigned.
- PRPP + Adenine => PPi + AMP in the cytosol. AMP:pyrophosphate phosphoribosyltransferase (EC 2.4.2.7, 2.4.2.8), no gene assigned.
- H2O + AppppA => ATP + AMP in the cytosol. P1,P4-Bis(5'-adenosyl) tetraphosphate nucleotidohydrolase (EC 3.6.1.17), no gene assigned.
- ATP + GTP => AMP + Guanosine 5'-triphosphate,3'-diphosphate in the cytosol. ATP:GTP 3'-pyrophosphotransferase (EC 2.7.6.5), no gene assigned.
- H2O + Guanosine 5'-triphosphate,3'-diphosphate => Phosphate + H+ + Guanosine 3',5'-bis(diphosphate) in the cytosol. Guanosine 3'-diphosphate 5'-triphosphate 5'-phosphohydrolase (EC 3.6.1.11, 3.6.1.40), no gene assigned.
- GDP + Phosphoenolpyruvate => Pyruvate + GTP in the cytosol. GTP:pyruvate O2-phosphotransferase (EC 2.7.1.40), no gene assigned.
- GTP => PPi + cGMP in the cytosol. GTP pyrophosphate-lyase (cyclizing) (EC 4.6.1.1, 4.6.1.2), no gene assigned.
- H2O + ADPribose => AMP + ribose-5-phosphate in the cytosol. ADPribose ribophosphohydrolase (EC 3.6.1.13), no gene assigned.
- H2O + L-Glutamine + PRPP => PPi + L-Glutamate + 5-Phosphoribosylamine in the cytosol. 5-Phosphoribosylamine:pyrophosphate phosphoribosyltransferase (EC 2.4.2.14), no gene assigned.
- ATP + Glycine + 5-Phosphoribosylamine => ADP + Phosphate + H+ + GAR in the cytosol. 5-Phospho-D-ribosylamine:glycine ligase (ADP-forming) (EC 6.3.4.13), no gene assigned.
- 10-Formyltetrahydrofolate + GAR => H+ + Tetrahydrofolate + N-Formyl-GAR in the cytosol. 10-Formyltetrahydrofolate:5'-phosphoribosylglycinamide (EC 2.1.2.2), no gene assigned.
- H2O + ATP + L-Glutamine + N-Formyl-GAR => ADP + Phosphate + L-Glutamate + H+ + 5'-Phosphoribosylformylglycinamidine in the cytosol. 5'-Phosphoribosylformylglycinamide:L-glutamine amido-ligase (EC 6.3.5.3), no gene assigned.
- ATP + 5'-Phosphoribosylformylglycinamidine <=> ADP + Phosphate + H+ + AIR in the cytosol. 2-(Formamido)-N1-(5-phosphoribosyl)acetamidine cyclo-ligase (EC 6.3.3.1), no gene assigned.
- PRPP + HYXN => PPi + IMP in the cytosol. IMP:pyrophosphate phosphoribosyltransferase (EC 2.4.2.8), no gene assigned.
- H2O + IMP <=> FAICAR in the cytosol. IMP 1,2-hydrolase (decyclizing) (EC 3.5.4.10), no gene assigned.
- H2O + NAD + IMP <=> NADH + H+ + XMP in the cytosol. IMP:NAD+ oxidoreductase (EC 1.1.1.205), no gene assigned.
- ATP + NH3 + XMP <=> PPi + AMP + H+ + GMP in the cytosol. Xanthosine-5'-phosphate:ammonia ligase (AMP-forming) (EC 6.3.4.1, 6.3.5.2), no gene assigned.
- ATP + GMP <=> ADP + GDP in the cytosol. ATP:(d)GMP phosphotransferase (EC 2.7.4.8), no gene assigned.
- H2O + ATP + L-Glutamine + XMP => PPi + AMP + L-Glutamate + H+ + GMP in the cytosol. Xanthosine-5'-phosphate:L-glutamine amido-ligase (AMP-forming) (EC 6.3.5.2), no gene assigned.
- GTP + L-Aspartate + IMP <=> Phosphate + GDP + 2 H+ + Adenylosuccinate in the cytosol. IMP:L-aspartate ligase (GDP-forming) (EC 6.3.4.4), no gene assigned.
- H2O + GppppG => GTP + GMP in the cytosol. P1,P4-Bis(5'-nucleosyl)-tetraphosphate nucleotidohydrolase (EC 3.6.1.17), no gene assigned.
- H2O + dGMP => Phosphate + H+ + Deoxyguanosine in the cytosol. 2'-Deoxyguanosine 5'-monophosphate phosphohydrolase (EC 3.1.3.5, 3.1.3.5), no gene assigned.
- H+ + Deoxyguanosine + Triphosphate => H2O + dGTP in the cytosol. dGTP triphosphohydrolase (EC 3.1.5.1), no gene assigned.
- Phosphate + H+ + Deoxyguanosine <=> Guanine + deoxyribose-1-phosphate in the cytosol. Deoxyguanosine:orthophosphate ribosyltransferase (EC 2.4.2.1, 2.4.2.4), no gene assigned.
- PRPP + Guanine => PPi + GMP in the cytosol. GMP:pyrophosphate phosphoribosyltransferase (EC 2.4.2.7, 2.4.2.8, 2.4.2.22), no gene assigned.
- Phosphate + H+ + Guanosine <=> Guanine + Ribose 1-phosphate in the cytosol. guanosine:orthophosphate ribosyltransferase (EC 2.4.2.1, 2.4.2.15), no gene assigned.
- PRPP + XAN => PPi + XMP in the cytosol. XMP:pyrophosphate phosphoribosyltransferase (EC 2.4.2.22, 2.4.2.8), no gene assigned.
- H2O + XppppX => XMP + XTP in the cytosol. P1,P4-Bis(5'-nucleosyl)-tetraphosphate nucleotidohydrolase (EC 3.6.1.17), no gene assigned.
- 10-Formyltetrahydrofolate + AICAR => Tetrahydrofolate + FAICAR in the cytosol. 10-Formyltetrahydrofolate:5'-phosphoribosyl-5-amino-4- (EC 2.1.2.3), no gene assigned.
- 5'-Phosphoribosyl-4-carboxy-5-aminoimidazole => H+ + 5-phosphoribosyl-5-carboxyaminoimidazole in the cytosol. 5-carboxyamino-1-(5-phospho-D-ribosyl)imidazole carboxymutase (EC 5.4.99.18), no gene assigned.
- GDP + trdrd => H2O + dGDP + trdox in the cytosol. Ribonucleotide reductase: GDP (EC 1.17.4.1), no gene assigned.
- Phosphoenolpyruvate + dGDP => Pyruvate + dGTP in the cytosol. dATP:pyruvate O2-phosphotransferase (EC 2.7.1.40), no gene assigned.
- GTP + trdrd => H2O + dGTP + trdox in the cytosol. Ribonucleotide reductase: GTP (EC 1.17.4.2), no gene assigned.